S40_minglc_871_04-11-2021 (andreas-wagner-uzh/community-assembly-2022): Fatty acid elongation
Organism: an organism or community that the file does not name
4 reactions.
The model file names no subsystems; reactions are grouped by the subsystem or pathway that their identifiers have in BiGG, VMH, KEGG or MetaCyc, so a group may be only a fragment of its pathway.

- NADPH + H+ + (2E)-Decenoyl-CoA -> NADP + Decanoyl-CoA in the cytosol. trans-Dec-2-enoyl-CoA reductase, no gene assigned.
- NADPH + H+ + (2E)-Tetradecenoyl-CoA -> NADP + tdcoa in the cytosol. trans-Tetradec-2-enoyl-CoA reductase, no gene assigned.
- NADPH + H+ + oc2coa -> NADP + occoa in the cytosol. trans-Oct-2-enoyl-CoA reductase, no gene assigned.
- NADPH + H+ + hx2coa -> NADP + hxcoa in the cytosol. trans-Hex-2-enoyl-CoA reductase, no gene assigned.